FOLATE METABOLISM in an organism or community that the file does not name
Subsystem of reduced_model_S36 (LewisLabUCSD/iCHO3K), a genome-scale metabolic model of an organism or community that the file does not name. It holds 45 reactions and 12 genes.

- 2 H+ + 5-formiminotetrahydrofolate ⇌ ammonium + 5,10-methenyltetrahydrofolate in the cytosol. Formiminotetrahydrofolate Cyclodeaminase (Ec 4.3.1.4), encoded by Ftcd.
- h2o + 5,10-methenyltetrahydrofolate ⇌ H+ + 10-formyltetrahydrofolate in the cytosol. methenyltetrahydrofolate cyclohydrolase (EC 1.5.1.15, 3.5.4.9), encoded by Mthfd1.
- 4 atp c10h12n5o13p3 + 4 l-glutamate(1-) + 10-formyltetrahydrofolate → 4 H+ + 4 phosphate + 4 adp c10h12n5o10p2 + 10-formyltetrahydrofolate-[glu](5) in the cytosol. folylpolyglutamate synthetase (10fthf), encoded by Fpgs.
- atp c10h12n5o13p3 + l-glutamate(1-) + 10-formyltetrahydrofolate-[glu](5) → H+ + phosphate + adp c10h12n5o10p2 + 10-formyltetrahydrofolate-[glu](6) in the cytosol. folylpolyglutamate synthetase (10fthf), encoded by Fpgs.
- atp c10h12n5o13p3 + l-glutamate(1-) + 10-formyltetrahydrofolate-[glu](6) → H+ + phosphate + adp c10h12n5o10p2 + 10-formyltetrahydrofolate-[glu](7) in the cytosol. folylpolyglutamate synthetase (10fthf), encoded by Fpgs.
- NADP+ + 5,10-methylenetetrahydrofolate ⇌ NADPH + 5,10-methenyltetrahydrofolate in the cytosol. methylenetetrahydrofolate dehydrogenase (NADP) (EC 1.5.1.5), encoded by Mthfd1.
- NAD+ + 5,10-methylenetetrahydrofolate ⇌ NADH + 5,10-methenyltetrahydrofolate in the cytosol. methylenetetrahydrofolate dehydrogenase (NAD) (EC 1.5.1.15), encoded by Mthfd2 or Mthfd1l or LOC100760811.
- 4 atp c10h12n5o13p3 + 4 l-glutamate(1-) + 7,8-dihydrofolate → 4 H+ + 4 phosphate + 4 adp c10h12n5o10p2 + pentaglutamyl folate (dhf) in the cytosol. folylpolyglutamate synthetase (DHF), encoded by Fpgs.
- atp c10h12n5o13p3 + l-glutamate(1-) + pentaglutamyl folate (dhf) → H+ + phosphate + adp c10h12n5o10p2 + haxglutamyl folate (dhf) in the cytosol. folylpolyglutamate synthetase (DHF), encoded by Fpgs.
- atp c10h12n5o13p3 + l-glutamate(1-) + haxglutamyl folate (dhf) → H+ + phosphate + adp c10h12n5o10p2 + heptaglutamyl folate (dhf) in the cytosol. folylpolyglutamate synthetase (DHF), encoded by Fpgs.
- atp c10h12n5o13p3 + 5-formyltetrahydrofolate → phosphate + adp c10h12n5o10p2 + 5,10-methenyltetrahydrofolate in the cytosol. 5-formethyltetrahydrofolate cyclo-ligase (EC 6.3.3.2), encoded by Mthfs.
- h2o + 10-formyltetrahydrofolate-[glu](7) → l-glutamate(1-) + 10-formyltetrahydrofolate-[glu](6) in the extracellular space. Gamma-glutamyl hydrolase (10FTHF7GLU), extracellular, encoded by Ggh.
- h2o + 10-formyltetrahydrofolate-[glu](6) → l-glutamate(1-) + 10-formyltetrahydrofolate-[glu](5) in the extracellular space. Gamma-glutamyl hydrolase (10FTHF6GLU), extracellular, encoded by Ggh.
- 4 h2o + 10-formyltetrahydrofolate-[glu](5) → 4 l-glutamate(1-) + 10-formyltetrahydrofolate in the extracellular space. Gamma-glutamyl hydrolase (10FTHF5GLU), extracellular, encoded by Ggh.
- h2o + 10-formyltetrahydrofolate-[glu](7) → l-glutamate(1-) + 10-formyltetrahydrofolate-[glu](6) in the lysosome. Gamma-glutamyl hydrolase (10FTHF7GLU), lysosomal, encoded by Ggh.
- h2o + 10-formyltetrahydrofolate-[glu](6) → l-glutamate(1-) + 10-formyltetrahydrofolate-[glu](5) in the lysosome. Gamma-glutamyl hydrolase (10FTHF6GLU), lysosomal, encoded by Ggh.
- 4 h2o + 10-formyltetrahydrofolate-[glu](5) → 4 l-glutamate(1-) + 10-formyltetrahydrofolate in the lysosome. Gamma-glutamyl hydrolase (10FTHF5GLU), lysosomal, encoded by Ggh.
- h2o + heptaglutamyl folate (dhf) → l-glutamate(1-) + haxglutamyl folate (dhf) in the extracellular space. Gamma-glutamyl hydrolase (7DHF), extracellular, encoded by Ggh.
- h2o + haxglutamyl folate (dhf) → l-glutamate(1-) + pentaglutamyl folate (dhf) in the extracellular space. Gamma-glutamyl hydrolase (6DHF), extracellular, encoded by Ggh.
- 4 h2o + pentaglutamyl folate (dhf) → 4 l-glutamate(1-) + 7,8-dihydrofolate in the extracellular space. Gamma-glutamyl hydrolase (5DHF), extracellular, encoded by Ggh.
- h2o + heptaglutamyl folate (dhf) → l-glutamate(1-) + haxglutamyl folate (dhf) in the lysosome. Gamma-glutamyl hydrolase (7DHF), lysosomal, encoded by Ggh.
- h2o + haxglutamyl folate (dhf) → l-glutamate(1-) + pentaglutamyl folate (dhf) in the lysosome. Gamma-glutamyl hydrolase (6DHF), lysosomal, encoded by Ggh.
- 4 h2o + pentaglutamyl folate (dhf) → 4 l-glutamate(1-) + 7,8-dihydrofolate in the lysosome. Gamma-glutamyl hydrolase (5DHF), lysosomal, encoded by Ggh.
- h2o + heptaglutamyl folate (thf) → l-glutamate(1-) + hexaglutamyl folate (thf) in the extracellular space. Gamma-glutamyl hydrolase (7THF), extracellular, encoded by Ggh.
- h2o + hexaglutamyl folate (thf) → l-glutamate(1-) + pentaglutamyl folate (thf) in the extracellular space. Gamma-glutamyl hydrolase (6THF), extracellular, encoded by Ggh.
- 4 h2o + pentaglutamyl folate (thf) → 4 l-glutamate(1-) + 5,6,7,8-tetrahydrofolate in the extracellular space. Gamma-glutamyl hydrolase (5THF), extracellular, encoded by Ggh.
- h2o + heptaglutamyl folate (thf) → l-glutamate(1-) + hexaglutamyl folate (thf) in the lysosome. Gamma-glutamyl hydrolase (7THF), lysosomal, encoded by Ggh.
- h2o + hexaglutamyl folate (thf) → l-glutamate(1-) + pentaglutamyl folate (thf) in the lysosome. Gamma-glutamyl hydrolase (6THF), lysosomal, encoded by Ggh.
- 4 h2o + pentaglutamyl folate (thf) → 4 l-glutamate(1-) + 5,6,7,8-tetrahydrofolate in the lysosome. Gamma-glutamyl hydrolase (5THF), lysosomal, encoded by Ggh.
- H+ + l-glutamate(1-) + 5-formyltetrahydrofolate → 5,6,7,8-tetrahydrofolate + n-formimidoyl-l-glutamate in the cytosol. 5-Formyltetrahydrofolate:L-Glutamate N-Formiminotransferase, encoded by Ftcd.
- 4 atp c10h12n5o13p3 + 4 l-glutamate(1-) + 5,6,7,8-tetrahydrofolate → 4 H+ + 4 phosphate + 4 adp c10h12n5o10p2 + pentaglutamyl folate (thf) in the cytosol. folylpolyglutamate synthetase, encoded by Fpgs.
- atp c10h12n5o13p3 + l-glutamate(1-) + pentaglutamyl folate (thf) → H+ + phosphate + adp c10h12n5o10p2 + hexaglutamyl folate (thf) in the cytosol. folylpolyglutamate synthetase, encoded by Fpgs.
- atp c10h12n5o13p3 + l-glutamate(1-) + hexaglutamyl folate (thf) → H+ + phosphate + adp c10h12n5o10p2 + heptaglutamyl folate (thf) in the cytosol. folylpolyglutamate synthetase, encoded by Fpgs.
- atp c10h12n5o13p3 + formate + 5,6,7,8-tetrahydrofolate → phosphate + adp c10h12n5o10p2 + 10-formyltetrahydrofolate in the cytosol. Formate-tetrahydrofolate ligase, encoded by Mthfd1.
- NAD+ + 5,10-methylenetetrahydrofolate ⇌ NADH + 5,10-methenyltetrahydrofolate in the mitochondrion. methylenetetrahydrofolate dehydrogenase (NAD), mitochondrial (EC 1.5.1.15), encoded by Mthfd2 or LOC100760811.
- h2o + 5,10-methenyltetrahydrofolate ⇌ H+ + 10-formyltetrahydrofolate in the mitochondrion. methenyltetrahydrifikate cyclohydrolase, mitochondrial (EC 1.5.1.15, 3.5.4.9), encoded by Mthfd2 or Mthfd1l or LOC100760811.
- h2o + NADP+ + 10-formyltetrahydrofolate → H+ + co2 + NADPH + 5,6,7,8-tetrahydrofolate in the mitochondrion. formyltetrahydrofolate dehydrogenase, mitochondrial, encoded by Aldh1l2.
- H+ + NADH + 7,8-dihydrofolate ⇌ NAD+ + 5,6,7,8-tetrahydrofolate in the mitochondrion. dihydrofolate reductase, NAD, encoded by Dhfr.
- atp c10h12n5o13p3 + 5,6,7,8-tetrahydrofolate + formate → adp c10h12n5o10p2 + phosphate + 10-formyltetrahydrofolate in the mitochondrion. formate-tetrahydrofolate ligase, mitochondrial, encoded by Mthfd1l.
- NADP+ + 5,10-methylenetetrahydrofolate ⇌ NADPH + 5,10-methenyltetrahydrofolate in the mitochondrion. methylenetetrahydrofolate dehydrogenase (NADP), mitochondrial (EC 1.5.1.5), encoded by Mthfd2 or Mthfd1l or LOC100760811.
- h2o + 5,10-methenyltetrahydrofolate → H+ + 5-formyltetrahydrofolate in the mitochondrion. S-Aminomethyldihydrolipoylprotein:(6S)-tetrahydrofolate aminomethyltransferase (ammonia-forming) One carbon pool by folate EC:2.1.2.10, encoded by Amt.
- atp c10h12n5o13p3 + 5-formyltetrahydrofolate → adp c10h12n5o10p2 + phosphate + 5,10-methenyltetrahydrofolate in the mitochondrion. 5-Formyltetrahydrofolate cyclo-ligase (ADP-forming) One carbon pool by folate EC:6.3.3.2, encoded by Mthfs.
- 2 H+ + NADPH + 5,10-methylenetetrahydrofolate → NADP+ + 5-methyltetrahydrofolate in the cytosol. 5,10-methylenetetrahydrofolatereductase (NADPH) (EC 1.5.1.20), encoded by Mthfr.
- NAD+ + 7,8-dihydrofolate ⇌ NADH + folate in the cytosol. Dihydrofolate:NAD+ oxidoreductase Folate biosynthesis EC:1.5.1.3, encoded by Dhfr.
- NADPH + folate → NADP+ + 7,8-dihydrofolate in the mitochondrion. Dihydrofolate:NADP+ oxidoreductase One carbon pool by folate / Folate biosynthesis EC:1.5.1.3, encoded by Dhfr.